SRR9275368.asm1 (Gibbons-Lab/2021_microbiome_course_data): Pentose and glucuronate interconversions
Organism: an organism or community that the file does not name
6 reactions and 4 genes.
The model file names no subsystems; reactions are grouped by the subsystem or pathway that their identifiers have in BiGG, VMH, KEGG or MetaCyc, so a group may be only a fragment of its pathway.

reaction | equation | compartment | EC | gene rule | PMID
Alpha-N-arabinofuranosidase | Alpha-L-Arabinan (3 subunits) + 2 H2O → 3 L-Arabinose | extracellular space | - | k141_299_7 | -
D-arabinitol transport in via proton symporter | D-Arabitol [extracellular space] + H+ [extracellular space] → D-Arabitol [cytosol] + H+ [cytosol] | several | - | k141_114_114 | -
D-arabitol dehydrogenase | D-Arabitol + Nicotinamide adenine dinucleotide ⇌ H+ + Nicotinamide adenine dinucleotide - reduced + D-Xylulose | cytosol | 1.1.1.11 | - | -
Arabinose reductase | L-Arabinose + H+ + Nicotinamide adenine dinucleotide phosphate - reduced → L Arabinitol + Nicotinamide adenine dinucleotide phosphate | cytosol | 1.1.1.2, 1.1.1.21 | k141_163_97 or k141_316_194 | -
Ribitol transport in via proton symporter | H+ [extracellular space] + Ribitol [extracellular space] → H+ [cytosol] + Ribitol [cytosol] | several | - | k141_114_114 | -
Ribitol dehydrogenase | Nicotinamide adenine dinucleotide + Ribitol ⇌ H+ + Nicotinamide adenine dinucleotide - reduced + D-Ribulose | cytosol | 1.1.1.56 | - | -